A KEGG organism pathway
Organism: Tinamus guttatus (white-throated tinamou) (Eukaryotes > Animals > Birds > Palaeognathae)
Derived from the reference map by orthology, which does not show that the pathway is active here.
Only part of this genome's gene assignments is listed here.

Reaction sequence 1 (genes listed for only part of it)
1. Oxaloacetate + Acetyl-CoA => Citrate. Reaction R00351.
2. Citrate => Isocitrate. Citrate <=> cis-Aconitate + H2O (R01325, EC 4.2.1.3). Catalysed by aconitate hydratase: ACO2 (104577069), ACO1 (104578627). Then: Isocitrate <=> cis-Aconitate + H2O (R01900, EC 4.2.1.3). Catalysed by aconitate hydratase: ACO2, ACO1. Alternatively: Citrate <=> Isocitrate (R01324, EC 4.2.1.3). Catalysed by aconitate hydratase: ACO2, ACO1.
3. Isocitrate => 2-Oxoglutarate. Isocitrate + NADP+ <=> Oxalosuccinate + NADPH + H+ (R01899, EC 1.1.1.42). Catalysed by isocitrate dehydrogenase: IDH1 (104573210). Then: Oxalosuccinate <=> 2-Oxoglutarate + CO2 (R00268, EC 1.1.1.42). Catalysed by isocitrate dehydrogenase: IDH1. Alternatively: Isocitrate + NADP+ <=> 2-Oxoglutarate + CO2 + NADPH + H+ (R00267, EC 1.1.1.42). Catalysed by isocitrate dehydrogenase: IDH1. Alternatively: Isocitrate + NAD+ <=> 2-Oxoglutarate + CO2 + NADH + H+ (R00709, EC 1.1.1.41). Catalysed by isocitrate dehydrogenase (NAD+): IDH3A (104572742), IDH3B (104580042).

Further reactions
3-Methyl-2-oxobutanoic acid <=> L-Valine. L-Valine + 2-Oxoglutarate <=> 3-Methyl-2-oxobutanoic acid + L-Glutamate (R01214, EC 2.6.1.42). Catalysed by branched-chain amino acid aminotransferase: BCAT1 (104573735).
(S)-3-Methyl-2-oxopentanoic acid <=> L-Isoleucine. L-Isoleucine + 2-Oxoglutarate <=> (S)-3-Methyl-2-oxopentanoic acid + L-Glutamate (R02199, EC 2.6.1.42). Catalysed by branched-chain amino acid aminotransferase: BCAT1.
N-Acetylornithine => L-Ornithine. N-Acetylornithine + H2O <=> Acetate + L-Ornithine (R00669, EC 3.5.1.14). Catalysed by aminoacylase: ACY1 (104576641).
2-Oxoglutarate <=> L-Glutamate. L-Alanine + 2-Oxoglutarate <=> Pyruvate + L-Glutamate (R00258, EC 2.6.1.2). Catalysed by alanine transaminase: GPT2 (104576040).
Links 2-Oxoglutarate + L-Phenylalanine and L-Glutamate + Phenylpyruvate. L-Phenylalanine + 2-Oxoglutarate <=> Phenylpyruvate + L-Glutamate (R00694, EC 2.6.1.1). Catalysed by aspartate aminotransferase, cytoplasmic: GOT1 (104572533); aspartate aminotransferase, mitochondrial: GOT2 (104578221).
Links 2-Oxoglutarate + L-Tyrosine and L-Glutamate + 3-(4-Hydroxyphenyl)pyruvate. L-Tyrosine + 2-Oxoglutarate <=> 3-(4-Hydroxyphenyl)pyruvate + L-Glutamate (R00734, EC 2.6.1.1). Catalysed by aspartate aminotransferase, cytoplasmic: GOT1; aspartate aminotransferase, mitochondrial: GOT2.
2-Oxoglutarate => Succinyl-CoA. 2-Oxoglutarate + CoA + NAD+ <=> Succinyl-CoA + CO2 + NADH + H+ (R08549, EC 1.2.1.105). Catalysed by 2-oxoglutarate dehydrogenase E1 component: OGDHL (104568321), OGDH (104568892); dihydrolipoyl dehydrogenase: DLD (104567986); 2-oxoglutarate dehydrogenase E2 component (dihydrolipoamide succinyltransferase): DLST (104579144).
2-Oxoadipate => Glutaryl-CoA. 2-Oxoadipate + CoA + NAD+ <=> Glutaryl-CoA + CO2 + NADH + H+ (R01933, EC 1.2.1.-). Catalysed by dihydrolipoyl dehydrogenase: DLD; 2-oxoglutarate dehydrogenase E2 component (dihydrolipoamide succinyltransferase): DLST; 2-oxoadipate dehydrogenase E1 component: DHTKD1 (104569299).
2-Oxoadipate <=> L-2-Aminoadipate. L-2-Aminoadipate + 2-Oxoglutarate <=> 2-Oxoadipate + L-Glutamate (R01939, EC 2.6.1.39). Catalysed by kynurenine/2-aminoadipate aminotransferase: AADAT (104576481).
Pyruvate => Acetyl-CoA. Pyruvate + CoA + NAD+ <=> Acetyl-CoA + CO2 + NADH + H+ (R00209, EC 1.2.1.104). Catalysed by pyruvate dehydrogenase E1 component subunit alpha: PDHA1 (104571580); pyruvate dehydrogenase E1 component subunit beta: PDHB (104580278); dihydrolipoyl dehydrogenase: DLD; pyruvate dehydrogenase E2 component (dihydrolipoyllysine-residue acetyltransferase): DLAT (104572285).
3-Methyl-2-oxobutanoic acid => 2-Methylpropanoyl-CoA. 3-Methyl-2-oxobutanoic acid + CoA + NAD+ <=> 2-Methylpropanoyl-CoA + CO2 + NADH + H+ (R01210, EC 1.2.1.25). Catalysed by dihydrolipoyl dehydrogenase: DLD; 2-oxoisovalerate dehydrogenase E2 component (dihydrolipoyl transacylase): DBT (104566931).
2-Oxobutanoate <=> (S)-2-Aminobutanoate. (S)-2-Aminobutanoate + 2-Oxoglutarate <=> 2-Oxobutanoate + L-Glutamate (R10991, EC 2.6.1.42). Catalysed by branched-chain amino acid aminotransferase: BCAT1.
2-Oxobutanoate <=> (S)-2-Aminobutanoate. L-Alanine + 2-Oxobutanoate <=> Pyruvate + (S)-2-Aminobutanoate (R10992, EC 2.6.1.44). Catalysed by alanine-glyoxylate transaminase / (R)-3-amino-2-methylpropionate-pyruvate transaminase: AGXT2 (104570698), 104572218.
(S)-3-Methyl-2-oxopentanoic acid => (S)-2-Methylbutanoyl-CoA. (S)-3-Methyl-2-oxopentanoic acid + CoA + NAD+ <=> (S)-2-Methylbutanoyl-CoA + CO2 + NADH + H+ (R03171, EC 1.2.1.25). Catalysed by dihydrolipoyl dehydrogenase: DLD; 2-oxoisovalerate dehydrogenase E2 component (dihydrolipoyl transacylase): DBT.
Oxaloacetate <=> L-Aspartate. L-Aspartate + 2-Oxoglutarate <=> Oxaloacetate + L-Glutamate (R00355, EC 2.6.1.1). Catalysed by aspartate aminotransferase, cytoplasmic: GOT1; aspartate aminotransferase, mitochondrial: GOT2.
4-Methyl-2-oxopentanoate <=> L-Leucine. L-Leucine + 2-Oxoglutarate <=> 4-Methyl-2-oxopentanoate + L-Glutamate (R01090, EC 2.6.1.42). Catalysed by branched-chain amino acid aminotransferase: BCAT1.
4-Methyl-2-oxopentanoate => 3-Methylbutanoyl-CoA. 4-Methyl-2-oxopentanoate + CoA + NAD+ <=> 3-Methylbutanoyl-CoA + CO2 + NADH + H+ (R01651, EC 1.2.1.25). Catalysed by dihydrolipoyl dehydrogenase: DLD; 2-oxoisovalerate dehydrogenase E2 component (dihydrolipoyl transacylase): DBT.
L-Alanine <=> Pyruvate. L-Alanine + Glyoxylate <=> Pyruvate + Glycine (R00369, EC 2.6.1.44). Catalysed by alanine-glyoxylate transaminase / (R)-3-amino-2-methylpropionate-pyruvate transaminase: AGXT2, 104572218; alanine-glyoxylate transaminase / serine-glyoxylate transaminase / serine-pyruvate transaminase: AGXT (104577702).
Links 2-Oxo-5-methylthiopentanoic acid and Homomethionine. 2-Oxo-5-methylthiopentanoic acid + L-Amino acid <=> Homomethionine + 2-Oxo acid (R08622, EC 2.6.1.-). Catalysed by branched-chain amino acid aminotransferase: BCAT1.
Links 2-Oxo-6-methylthiohexanoic acid and Dihomomethionine. 2-Oxo-6-methylthiohexanoic acid + L-Amino acid <=> Dihomomethionine + 2-Oxo acid (R08626, EC 2.6.1.-). Catalysed by branched-chain amino acid aminotransferase: BCAT1.

Name of this pathway: 2-Oxocarboxylic acid metabolism - Tinamus guttatus (white-throated tinamou)
KEGG pathway tgt01210
Class: Pathway map

Modules complete in this genome
Citrate cycle, second carbon oxidation, 2-oxoglutarate => oxaloacetate (M00011)
Pyruvate oxidation, pyruvate => acetyl-CoA (M00307)
